One subsystem of s_thermophilus_LMD_9 (BioSystemsUM/lab_models), a genome-scale metabolic model of an organism or community that the file does not name: 5 reactions and 9 genes.

- Bicarbonate + ATP + Acetyl-CoA => ADP + Phosphate + Malonyl CoA + H+ in the cytoplasm. Acetyl-CoA carboxylase (EC 6.4.1.2), encoded by STER_0872 and STER_1152 and STER_0923 and STER_0190.
- ATP + Propanoate => ADP + Propanoyl phosphate in the cytoplasm. Propionate kinase (EC 2.7.2.1), encoded by STER_1548.
- 2 Hydroxybutyrate + NAD+ <=> 2-Oxobutanoate + H+ + NADH in the cytoplasm. L lactate dehydrogenase  2 Hydroxybutanoic acid (EC 1.1.1.27), encoded by STER_1453 or STER_0855.
- 2-Oxobutanoate + CoA => Propanoyl-CoA + Formate in the cytoplasm. Propanoyl-CoA:formate C-propanoyltransferase, mitochondria (EC 2.3.1.54), encoded by STER_1156.
- Phosphate + Propanoyl-CoA => Propanoyl phosphate + CoA in the cytoplasm. Phosphate acetyltransferase (EC 2.3.1.8), encoded by STER_1562.

Genes: STER_0872, STER_1152, STER_0923, STER_0190, STER_1156, STER_1548, STER_1562, STER_1453, STER_0855

Subsystem: Propanoate metabolism